One subsystem of draft (petemeng/metagenomics-best-practices), a genome-scale metabolic model of an organism or community that the file does not name: 69 reactions and 7 genes.
The model file names no subsystems; reactions are grouped by the subsystem or pathway that their identifiers have in BiGG, VMH, KEGG or MetaCyc, so a group may be only a fragment of its pathway.

1. 2 acyl acyl carrier protein glycerophospho glycerol acyltransferase  n C160
   2-Acyl-sn-glycero-3-phosphoglycerol (n-C16:1) + Cis-hexadec-9-enoyl-[acyl-carrier protein] (n-C16:1) -> Acyl carrier protein + Phosphatidylglycerol (dihexadec-9-enoyl, n-C16:1)  (cytosol)

2. 2-acyl-glycerophospho-ethanolamine acyltransferase (n-C18:0), EC 2.3.1.40
   2-Acyl-sn-glycero-3-phosphoethanolamine (n-C18:0) + ATP + Octadecanoate (n-C18:0) -> AMP + Phosphatidylethanolamine (dioctadecanoyl, n-C18:0) + Diphosphate  (cytosol)

3. 2-acyl-glycerophospho-glycerol acyltransferase (n-C16:0)
   2-Acyl-sn-glycero-3-phosphoglycerol (n-C16:0) + ATP + Hexadecanoate (n-C16:0) -> AMP + Phosphatidylglycerol (dihexadecanoyl, n-C16:0) + Diphosphate  (cytosol)

4. Cardiolipin synthase (n-C16:0)
   2 Phosphatidylglycerol (dihexadecanoyl, n-C16:0) <-> Cardiolipin (tetrahexadecanoyl, n-C16:0) + Glycerol  (cytosol)

5. CLS
   CDP-1,2-dihexadecanoylglycerol + Phosphatidylglycerol (dihexadecanoyl, n-C16:0) <-> Cardiolipin (tetrahexadecanoyl, n-C16:0) + CMP + H+  (cytosol)

6. Acyl-(acyl carrier protein):phosphate acyltransferase (C12:0)
   Dodecanoyl-ACP (n-C12:0ACP) + H+ + Phosphate -> Acyl carrier protein + Dodecanoly-phosphate (n-C12:0)  (cytosol)
   Genes: SGB_016__k141_13268_8

7. Acyl-phosphate:glycerol-3-phosphate acyltransferase (C12:0)
   Dodecanoly-phosphate (n-C12:0) + Glycerol 3-phosphate -> 1-dodecanoyl-sn-glycerol 3-phosphate + H+ + Phosphate  (cytosol)
   Genes: SGB_016__k141_28921_45

8. 1-tetradecanoyl-sn-glycerol 3-phosphate O-acyltransferase (n-C12:0), EC 2.3.1.51
   1-dodecanoyl-sn-glycerol 3-phosphate + Dodecanoyl-ACP (n-C12:0ACP) -> Acyl carrier protein + 1,2-didodecanoyl-sn-glycerol 3-phosphate  (cytosol)

9. CDP-diacylglycerol synthetase (n-C12:0), EC 2.7.7.41
   CTP + H+ + 1,2-didodecanoyl-sn-glycerol 3-phosphate -> CDP-1,2-didodecanoylglycerol + Diphosphate  (cytosol)
   Genes: SGB_016__k141_14549_72

10. Phosphatidylglycerol synthase (n-C12:0), EC 2.7.8.5
   CDP-1,2-didodecanoylglycerol + Glycerol 3-phosphate -> CMP + H+ + Phosphatidylglycerophosphate (didodecanoyl, n-C12:0)  (cytosol)
   Genes: SGB_016__k141_43642_34

11. Phosphatidylglycerol phosphate phosphatase (n-C14:0), EC 3.1.3.27
   H2O + Phosphatidylglycerophosphate (didodecanoyl, n-C12:0) -> Phosphatidylglycerol (didodecanoyl, n-C12:0) + Phosphate  (cytosol)

12. Acyl-(acyl carrier protein):phosphate acyltransferase (C14:1)
   H+ + Phosphate + Cis-tetradec-7-enoyl-[acyl-carrier protein] (n-C14:1) -> Acyl carrier protein + Tetradecanoyl-phosphate (n-C14:1)  (cytosol)
   Genes: SGB_016__k141_13268_8

13. Acyl-phosphate:glycerol-3-phosphate acyltransferase (C14:1)
   Glycerol 3-phosphate + Tetradecanoyl-phosphate (n-C14:1) -> 1-tetradec-7-enoyl-sn-glycerol 3-phosphate + H+ + Phosphate  (cytosol)
   Genes: SGB_016__k141_28921_45

14. 1-tetradec-7-enoyl-sn-glycerol 3-phosphate O-acyltransferase (n-C14:1), EC 2.3.1.51
   1-tetradec-7-enoyl-sn-glycerol 3-phosphate + Cis-tetradec-7-enoyl-[acyl-carrier protein] (n-C14:1) -> Acyl carrier protein + 1,2-ditetradec-7-enoyl-sn-glycerol 3-phosphate  (cytosol)

15. Acyl-(acyl carrier protein):phosphate acyltransferase (C16:1)
   H+ + Cis-hexadec-9-enoyl-[acyl-carrier protein] (n-C16:1) + Phosphate -> Acyl carrier protein + Hexadecanoyl-phosphate (n-C16:1)  (cytosol)
   Genes: SGB_016__k141_13268_8

16. Acyl-phosphate:glycerol-3-phosphate acyltransferase (C16:1)
   Glycerol 3-phosphate + Hexadecanoyl-phosphate (n-C16:1) -> 1-hexadec-9-enoyl-sn-glycerol 3-phosphate + H+ + Phosphate  (cytosol)
   Genes: SGB_016__k141_28921_45

17. 1-hexadec-7-enoyl-sn-glycerol 3-phosphate O-acyltransferase (n-C16:1), EC 2.3.1.51
   1-hexadec-9-enoyl-sn-glycerol 3-phosphate + Cis-hexadec-9-enoyl-[acyl-carrier protein] (n-C16:1) -> Acyl carrier protein + 1,2-dihexadec-9-enoyl-sn-glycerol 3-phosphate  (cytosol)

18. CDP-diacylglycerol synthetase (n-C16:1), EC 2.7.7.41
   CTP + H+ + 1,2-dihexadec-9-enoyl-sn-glycerol 3-phosphate -> CDP-1,2-dihexadec-9-enoylglycerol + Diphosphate  (cytosol)
   Genes: SGB_016__k141_14549_72

19. Phosphatidylglycerol synthase (n-C16:1), EC 2.7.8.5
   CDP-1,2-dihexadec-9-enoylglycerol + Glycerol 3-phosphate -> CMP + H+ + Phosphatidylglycerophosphate (dihexadec-9-enoyl, n-C16:1)  (cytosol)
   Genes: SGB_016__k141_43642_34

20. Diacylglycerol kinase (n-C12:0)
   1,2-Diacyl-sn-glycerol (didodecanoyl, n-C12:0) + ATP -> ADP + H+ + 1,2-didodecanoyl-sn-glycerol 3-phosphate  (cytosol)
   Genes: SGB_016__k141_3460_142

21. Diacylglycerol kinase (n-C14:0)
   1,2-Diacyl-sn-glycerol (ditetradecanoyl, n-C14:0) + ATP -> ADP + H+ + 1,2-ditetradecanoyl-sn-glycerol 3-phosphate  (cytosol)
   Genes: SGB_016__k141_3460_142

22. CDP-diacylglycerol synthetase (n-C14:0), EC 2.7.7.41
   CTP + H+ + 1,2-ditetradecanoyl-sn-glycerol 3-phosphate -> CDP-1,2-ditetradecanoylglycerol + Diphosphate  (cytosol)
   Genes: SGB_016__k141_14549_72

23. Phosphatidylglycerol synthase (n-C14:0)
   CDP-1,2-ditetradecanoylglycerol + Glycerol 3-phosphate -> CMP + H+ + Phosphatidylglycerophosphate (ditetradecanoyl, n-C14:0)  (cytosol)
   Genes: SGB_016__k141_43642_34

24. Phosphatidylglycerol phosphate phosphatase (n-C14:0)
   H2O + Phosphatidylglycerophosphate (ditetradecanoyl, n-C14:0) -> Phosphatidylglycerol (ditetradecanoyl, n-C14:0) + Phosphate  (cytosol)

25. Diacylglycerol kinase (n-C16:0), EC 2.7.1.107
   1,2-Diacyl-sn-glycerol (dihexadecanoyl, n-C16:0) + ATP -> ADP + H+ + 1,2-dihexadecanoyl-sn-glycerol 3-phosphate  (cytosol)
   Genes: SGB_016__k141_3460_142

26. CDP-diacylglycerol synthetase (n-C16:0), EC 2.7.7.41
   CTP + H+ + 1,2-dihexadecanoyl-sn-glycerol 3-phosphate -> CDP-1,2-dihexadecanoylglycerol + Diphosphate  (cytosol)
   Genes: SGB_016__k141_14549_72

27. Phosphatidylglycerol synthase (n-C16:0), EC 2.7.8.5
   CDP-1,2-dihexadecanoylglycerol + Glycerol 3-phosphate -> CMP + H+ + Phosphatidylglycerophosphate (dihexadecanoyl, n-C16:0)  (cytosol)
   Genes: SGB_016__k141_43642_34

28. Phosphatidylglycerol phosphate phosphatase (n-C16:0), EC 3.1.3.27
   H2O + Phosphatidylglycerophosphate (dihexadecanoyl, n-C16:0) -> Phosphatidylglycerol (dihexadecanoyl, n-C16:0) + Phosphate  (cytosol)

29. Diacylglycerol kinase (n-C16:1)
   1,2-Diacyl-sn-glycerol (dihexadec-9-enoyl, n-C16:1) + ATP -> ADP + H+ + 1,2-dihexadec-9-enoyl-sn-glycerol 3-phosphate  (cytosol)
   Genes: SGB_016__k141_3460_142

30. Diacylglycerol kinase (n-C18:0)
   1,2-Diacyl-sn-glycerol (dioctadecanoyl, n-C18:0) + ATP -> ADP + H+ + 1,2-dioctadecanoyl-sn-glycerol 3-phosphate  (cytosol)
   Genes: SGB_016__k141_3460_142

31. CDP-diacylglycerol synthetase (n-C18:0), EC 2.7.7.41
   CTP + H+ + 1,2-dioctadecanoyl-sn-glycerol 3-phosphate -> CDP-1,2-dioctadecanoylglycerol + Diphosphate  (cytosol)
   Genes: SGB_016__k141_14549_72

32. Phosphatidylglycerol synthase (n-C18:0), EC 2.7.8.5
   CDP-1,2-dioctadecanoylglycerol + Glycerol 3-phosphate -> CMP + H+ + Phosphatidylglycerophosphate (dioctadecanoyl, n-C18:0)  (cytosol)
   Genes: SGB_016__k141_43642_34

33. Diacylglycerol kinase (n-C18:1)
   1,2-Diacyl-sn-glycerol (dioctadec-11-enoyl, n-C18:1) + ATP -> ADP + H+ + 1,2-dioctadec-11-enoyl-sn-glycerol 3-phosphate  (cytosol)
   Genes: SGB_016__k141_3460_142

34. CDP-diacylglycerol synthetase (n-C18:1), EC 2.7.7.41
   CTP + H+ + 1,2-dioctadec-11-enoyl-sn-glycerol 3-phosphate -> CDP-1,2-dioctadec-11-enoylglycerol + Diphosphate  (cytosol)
   Genes: SGB_016__k141_14549_72

35. Phosphatidylglycerol synthase (n-C18:1), EC 2.7.8.5
   CDP-1,2-dioctadec-11-enoylglycerol + Glycerol 3-phosphate -> CMP + H+ + Phosphatidylglycerophosphate (dioctadec-11-enoyl, n-C18:1)  (cytosol)
   Genes: SGB_016__k141_43642_34

36. Phosphatidylglycerol phosphate phosphatase (n-C18:1), EC 3.1.3.27
   H2O + Phosphatidylglycerophosphate (dioctadec-11-enoyl, n-C18:1) -> Phosphatidylglycerol (dioctadec-11-enoyl, n-C18:1) + Phosphate  (cytosol)

37. Glycerol 3 phosphate dehydrogenase  NAD, EC 1.1.1.8, 1.1.1.94
   Dihydroxyacetone phosphate + H+ + NADH <-> Glycerol 3-phosphate + NAD+  (cytosol)
   Genes: SGB_016__k141_53060_72

38. Glycerol-3-phosphate acyltransferase (C12:0), EC 2.3.1.15
   Dodecanoyl-ACP (n-C12:0ACP) + Glycerol 3-phosphate -> 1-dodecanoyl-sn-glycerol 3-phosphate + Acyl carrier protein  (cytosol)
   Genes: SGB_016__k141_13268_12

39. Glycerol-3-phosphate acyltransferase (C16:1), EC 2.3.1.15
   Glycerol 3-phosphate + Cis-hexadec-9-enoyl-[acyl-carrier protein] (n-C16:1) -> 1-hexadec-9-enoyl-sn-glycerol 3-phosphate + Acyl carrier protein  (cytosol)
   Genes: SGB_016__k141_13268_12 or SGB_016__k141_28921_45

40. Glycerophosphodiester phosphodiesterase (Glycerophosphoglycerol), EC 3.1.4.46
   Glycerophosphoglycerol + H2O -> Glycerol 3-phosphate + Glycerol + H+  (cytosol)

41. Phosphatidate phosphatase (periplasmic, n-C12:0)
   H2O + 1,2-didodecanoyl-sn-glycerol 3-phosphate -> 1,2-Diacyl-sn-glycerol (didodecanoyl, n-C12:0) + Phosphate  (periplasm)

42. Phosphatidate phosphatase (periplasmic, n-C16:1)
   H2O + 1,2-dihexadec-9-enoyl-sn-glycerol 3-phosphate -> 1,2-Diacyl-sn-glycerol (dihexadec-9-enoyl, n-C16:1) + Phosphate  (periplasm)

43. Phosphatidylglycerol phosphate phosphatase (periplasm, n-C14:0), EC 3.1.3.27
   H2O + Phosphatidylglycerophosphate (didodecanoyl, n-C12:0) -> Phosphatidylglycerol (didodecanoyl, n-C12:0) + Phosphate  (periplasm)

44. Phospholipase A2 (phosphatidylglycerol, n-C12:0) (periplasm)
   H2O + Phosphatidylglycerol (didodecanoyl, n-C12:0) -> 1-Acyl-sn-glycero-3-phosphoglycerol (n-C12:0) + Dodecanoate (n-C12:0) + H+  (periplasm)

45. Lysophospholipase L1 (2-acylglycerophosphoglycerol, n-C12:0) (periplasm)
   1-Acyl-sn-glycero-3-phosphoglycerol (n-C12:0) + H2O -> Dodecanoate (n-C12:0) + Glycerophosphoglycerol + H+  (periplasm)

46. Phosphatidylglycerol phosphate phosphatase (periplasm, n-C14:0)
   H2O + Phosphatidylglycerophosphate (ditetradecanoyl, n-C14:0) -> Phosphatidylglycerol (ditetradecanoyl, n-C14:0) + Phosphate  (periplasm)

47. Cardiolipin synthase (periplasmic, n-C14:0)
   2 Phosphatidylglycerol (ditetradecanoyl, n-C14:0) <-> Cardiolipin (tetratetradecanoyl, n-C14:0) + Glycerol  (periplasm)

48. Cardiolipin hydrolase (periplasm, n-C14:0)
   Cardiolipin (tetratetradecanoyl, n-C14:0) + H2O -> H+ + 1,2-ditetradecanoyl-sn-glycerol 3-phosphate + Phosphatidylglycerol (ditetradecanoyl, n-C14:0)  (periplasm)

49. Phosphatidate phosphatase (periplasmic, n-C14:0)
   H2O + 1,2-ditetradecanoyl-sn-glycerol 3-phosphate -> 1,2-Diacyl-sn-glycerol (ditetradecanoyl, n-C14:0) + Phosphate  (periplasm)

50. Cardiolipin synthase (periplasmic, n-C16:0)
   2 Phosphatidylglycerol (dihexadecanoyl, n-C16:0) <-> Cardiolipin (tetrahexadecanoyl, n-C16:0) + Glycerol  (periplasm)

51. Cardiolipin hydrolase (periplasm, n-C16:0)
   Cardiolipin (tetrahexadecanoyl, n-C16:0) + H2O -> H+ + 1,2-dihexadecanoyl-sn-glycerol 3-phosphate + Phosphatidylglycerol (dihexadecanoyl, n-C16:0)  (periplasm)

52. Phosphatidate phosphatase (periplasmic, n-C16:0), EC 3.1.3.4
   H2O + 1,2-dihexadecanoyl-sn-glycerol 3-phosphate -> 1,2-Diacyl-sn-glycerol (dihexadecanoyl, n-C16:0) + Phosphate  (periplasm)

53. Phospholipase A1 (phosphatidylglycerol, n-C16:0) (periplasm)
   H2O + Phosphatidylglycerol (dihexadecanoyl, n-C16:0) -> 2-Acyl-sn-glycero-3-phosphoglycerol (n-C16:0) + H+ + Hexadecanoate (n-C16:0)  (periplasm)

54. Cardiolipin synthase (periplasmic, n-C18:0)
   2 Phosphatidylglycerol (dioctadecanoyl, n-C18:0) <-> Cardiolipin (tetraoctadecanoyl, n-C18:0) + Glycerol  (periplasm)

55. Cardiolipin hydrolase (periplasm, n-C18:0)
   Cardiolipin (tetraoctadecanoyl, n-C18:0) + H2O -> H+ + 1,2-dioctadecanoyl-sn-glycerol 3-phosphate + Phosphatidylglycerol (dioctadecanoyl, n-C18:0)  (periplasm)

56. Phosphatidate phosphatase (periplasmic, n-C18:0)
   H2O + 1,2-dioctadecanoyl-sn-glycerol 3-phosphate -> 1,2-Diacyl-sn-glycerol (dioctadecanoyl, n-C18:0) + Phosphate  (periplasm)

57. Cardiolipin synthase (periplasmic, n-C18:1)
   2 Phosphatidylglycerol (dioctadec-11-enoyl, n-C18:1) <-> Cardiolipin (tetraoctadec-11-enoyl, n-C18:1) + Glycerol  (periplasm)

58. Cardiolipin hydrolase (periplasm, n-C18:1)
   Cardiolipin (tetraoctadec-11-enoyl, n-C18:1) + H2O -> H+ + 1,2-dioctadec-11-enoyl-sn-glycerol 3-phosphate + Phosphatidylglycerol (dioctadec-11-enoyl, n-C18:1)  (periplasm)

59. Phosphatidate phosphatase (periplasmic, n-C18:1)
   H2O + 1,2-dioctadec-11-enoyl-sn-glycerol 3-phosphate -> 1,2-Diacyl-sn-glycerol (dioctadec-11-enoyl, n-C18:1) + Phosphate  (periplasm)

60. Phosphatidylglycerol phosphate phosphatase (periplasm, n-C16:0), EC 3.1.3.27
   H2O + Phosphatidylglycerophosphate (dihexadecanoyl, n-C16:0) -> Phosphatidylglycerol (dihexadecanoyl, n-C16:0) + Phosphate  (periplasm)

61. Phosphatidylglycerol phosphate phosphatase (periplasm, n-C16:1), EC 3.1.3.27
   H2O + Phosphatidylglycerophosphate (dihexadec-9-enoyl, n-C16:1) -> Phosphatidylglycerol (dihexadec-9-enoyl, n-C16:1) + Phosphate  (periplasm)

62. Phospholipase A1 (phosphatidylglycerol, n-C16:1) (periplasm)
   H2O + Phosphatidylglycerol (dihexadec-9-enoyl, n-C16:1) -> 2-Acyl-sn-glycero-3-phosphoglycerol (n-C16:1) + H+ + Hexadecenoate (n-C16:1)  (periplasm)

63. Phospholipase A2 (phosphatidylglycerol, n-C16:1) (periplasm)
   H2O + Phosphatidylglycerol (dihexadec-9-enoyl, n-C16:1) -> 1-Acyl-sn-glycero-3-phosphoglycerol (n-C16:1) + H+ + Hexadecenoate (n-C16:1)  (periplasm)

64. Lysophospholipase L1 (2-acylglycerophosphoglycerol, n-C16:1) (periplasm)
   1-Acyl-sn-glycero-3-phosphoglycerol (n-C16:1) + H2O -> Glycerophosphoglycerol + H+ + Hexadecenoate (n-C16:1)  (periplasm)

65. Phosphatidylglycerol phosphate phosphatase (periplasm, n-C18:0), EC 3.1.3.27
   H2O + Phosphatidylglycerophosphate (dioctadecanoyl, n-C18:0) -> Phosphatidylglycerol (dioctadecanoyl, n-C18:0) + Phosphate  (periplasm)

66. Phosphatidylglycerol phosphate phosphatase (periplasm, n-C18:1), EC 3.1.3.27
   H2O + Phosphatidylglycerophosphate (dioctadec-11-enoyl, n-C18:1) -> Phosphatidylglycerol (dioctadec-11-enoyl, n-C18:1) + Phosphate  (periplasm)

67. Phospholipase A1 (phosphatidylethanolamine, n-C18:0) (periplasm), EC 3.1.1.32
   H2O + Phosphatidylethanolamine (dioctadecanoyl, n-C18:0) -> 2-Acyl-sn-glycero-3-phosphoethanolamine (n-C18:0) + H+ + Octadecanoate (n-C18:0)  (periplasm)

68. Phospholipase A2 (phosphatidate, n-C14:1) (periplasm), EC 3.1.1.4
   H2O + 1,2-ditetradec-7-enoyl-sn-glycerol 3-phosphate -> 1-tetradec-7-enoyl-sn-glycerol 3-phosphate + H+ + Tetradecenoate (n-C14:1)  (periplasm)

69. Lysophospholipase L1 (2-acylglycerophosphotidate, n-C14:1) (periplasm), EC 3.1.1.5
   1-tetradec-7-enoyl-sn-glycerol 3-phosphate + H2O -> Glycerol 3-phosphate + H+ + Tetradecenoate (n-C14:1)  (periplasm)

Genes: SGB_016__k141_13268_8, SGB_016__k141_28921_45, SGB_016__k141_3460_142, SGB_016__k141_14549_72, SGB_016__k141_13268_12, SGB_016__k141_53060_72, SGB_016__k141_43642_34

Subsystem: Glycerophospholipid metabolism